Chloroalkane and chloroalkene degradation - Thalassotalea sp. LPB0316
KEGG pathway thab00625
Organism: Thalassotalea sp. LPB0316 (Prokaryotes > Bacteria > other Gammaproteobacteria > Thalassotalea)
Derived from the reference map by orthology, which does not show that the pathway is active here.
Class: Metabolism > Xenobiotics biodegradation and metabolism

## Reactions
* trans-3-Chloro-2-propene-1-ol => trans-3-Chloroallyl aldehyde. trans-3-Chloro-2-propene-1-ol + NAD+ <=> trans-3-Chloroallyl aldehyde + NADH + H+ (R05233, EC 1.1.1.1). Catalysed by S-(hydroxymethyl)glutathione dehydrogenase / alcohol dehydrogenase: LP316_11815.
* cis-3-Chloro-2-propene-1-ol => cis-3-Chloroallyl aldehyde. cis-3-Chloro-2-propene-1-ol + NAD+ <=> cis-3-Chloroallyl aldehyde + NADH + H+ (R05234, EC 1.1.1.1). Catalysed by S-(hydroxymethyl)glutathione dehydrogenase / alcohol dehydrogenase: LP316_11815.
